De Novo Triacylglycerol Biosynthesis TG(8:0/i-17:0/i-19:0) (SMP0106634, PW107675)

Organism: Rattus norvegicus
Category: Metabolic

Reactions and transport
1. NADH + Dihydroxyacetone phosphate + Hydrogen Ion => NAD + Glycerol 3-phosphate; catalysed by Glycerol-3-phosphate dehydrogenase [NAD(+)], cytoplasmic (Gpd1l)
2. Octanoyl-CoA + Glycerol 3-phosphate => Coenzyme A + LPA(8:0/0:0); catalysed by Glycerol-3-phosphate acyltransferase 2, mitochondrial (Gpat2)
3. Transport: LPA(8:0/0:0) [Mitochondrial Outer Membrane] => LPA(8:0/0:0) [Endoplasmic Reticulum Membrane]
4. LPA(8:0/0:0) + Isoheptadecanoyl-CoA => Coenzyme A + PA(8:0/i-17:0); catalysed by 1-acylglycerol-3-phosphate O-acyltransferase 1
5. Water + PA(8:0/i-17:0) => DG(8:0/i-17:0/0:0) + Phosphate; catalysed by Lipin 2
6. DG(8:0/i-17:0/0:0) + Isononadecanoyl-CoA => Coenzyme A + TG(8:0/i-17:0/i-19:0); catalysed by Diacylglycerol O-acyltransferase (Dgat1)

Linked pathways
Glycolysis via Dihydroxyacetone phosphate

Proteins
Glycerol-3-phosphate dehydrogenase [NAD(+)] (Gpd1l, D3ZAP9); Glycerol-3-phosphate acyltransferase 2, mitochondrial (Gpat2, D3ZI76); 1-acylglycerol-3-phosphate O-acyltransferase 1; Lipin 2; Diacylglycerol O-acyltransferase 1 (Dgat1, Q9ERM3)

Metabolites
Coenzyme A; DG(8:0/i-17:0/0:0); Dihydroxyacetone phosphate; Glycerol 3-phosphate; Hydrogen Ion; Isoheptadecanoyl-CoA; Isononadecanoyl-CoA; LPA(8:0/0:0); NAD; NADH; Octanoyl-CoA; PA(8:0/i-17:0); Phosphate; TG(8:0/i-17:0/i-19:0); Water

Description
A triglyceride (TG, triacylglycerol, TAG, or triacylglyceride) is an ester derived from glycerol and three fatty acids. Triglycerides are the main constituents of body fat in humans and other animals, as well as vegetable fat. They are also present in the blood to enable the bidirectional transference of adipose fat and blood glucose from the liver, and are a major component of human skin oils (Wikipedia). De novo biosynthesis of triglycerides is also known as the phosphatidic acid pathway, and it is mainly associated with the liver and adipose tissue. All membrane-localized enzymes are coloured dark green in the image. First, dihydroxyacetone phosphate (or glycerone phosphate) from glycolysis is used by the cytosolic enzyme glycerol-3-phosphate dehydrogenase [NAD(+)] to synthesize sn-glycerol 3-phosphate. Second, the mitochondrial outer membrane enzyme glycerol-3-phosphate acyltransferase esterifies an acyl-group to the sn-1 position of sn-glycerol 3-phosphate to form 1-acyl-sn-glycerol 3-phosphate (lysophosphatidic acid or LPA). The next three steps are localized to the endoplasmic reticulum membrane. The enzyme 1-acyl-sn-glycerol-3-phosphate acyltransferase converts LPA into phosphatidic acid (1,2-diacyl-sn-glycerol 3-phosphate) by esterifying an acyl-group to the sn-2 position of the glycerol backbone. Next, magnesium-dependent phosphatidate phosphatase catalyzes the conversion of phosphatidic acid into diacylglycerol. Last, the enzyme diacylglycerol O-acyltransferase synthesizes triacylglycerol from diacylglycerol and a fatty acyl-CoA.